Vancomycin resistance - Variovorax sp. EBFNA2
KEGG pathway vae01502
Organism: Variovorax sp. EBFNA2 (Prokaryotes > Bacteria > Betaproteobacteria > Variovorax)
The steps and any description are KEGG's general ones. This genome's genes are matched to them by orthology.
Only part of this genome's gene assignments is listed here.
Class: Human Diseases > Drug resistance: antimicrobial

Genes:
* mraY (RZE79_04190): phospho-N-acetylmuramoyl-pentapeptide-transferase [K01000; EC 2.7.8.13]
* alr (RZE79_01420): alanine racemase [K01775; EC 5.1.1.1]
* RZE79_04215: D-alanine--D-alanine ligase [K01921; EC 6.3.2.4]
* murF (RZE79_04185): UDP-N-acetylmuramoyl-tripeptide--D-alanyl-D-alanine ligase [K01929; EC 6.3.2.10]
* murG (RZE79_04205): UDP-N-acetylglucosamine--N-acetylmuramyl-(pentapeptide) pyrophosphoryl-undecaprenol N-acetylglucosamine transferase [K02563; EC 2.4.1.227]
